lane121s003952_megahit (franciscozorrilla/soil_auxo): Murein Biosynthesis
Organism: an organism or community that the file does not name
11 reactions and 8 genes.
The model file names no subsystems; reactions are grouped by the subsystem or pathway that their identifiers have in BiGG, VMH, KEGG or MetaCyc, so a group may be only a fragment of its pathway.

1. Murein D,D-carboxypeptidase (murein5p3p) (periplasm), EC 3.4.16.4
   H2O + Two linked disacharide pentapeptide and tripeptide murein units (uncrosslinked, middle of chain) → D-Alanine + Two linked disacharide tetrapeptide and tripeptide murein units (uncrosslinked, middle of chain)  (periplasm)
   Genes: k141_123_flag_0_multi_227_2416_len_454359_104 or k141_166_flag_0_multi_246_9501_len_122672_108 or k141_56_flag_0_multi_211_6597_len_15020_14

2. Murein L,D-carboxypeptidase (murein4p3p) (periplasm), EC 3.4.17.13
   H2O + Two linked disacharide tetrapeptide and tripeptide murein units (uncrosslinked, middle of chain) → D-Alanine + Two linked disacharide tripeptide murein units (uncrosslinked, middle of chain)  (periplasm)

3. Murein polymerizing transglycosylase
   2 Undecaprenyl-diphospho-N-acetylmuramoyl-(N-acetylglucosamine)-L-ala-D-glu-meso-2,6-diaminopimeloyl-D-ala-D-ala [cytosol] → 2 H+ [cytosol] + Two linked disacharide pentapeptide murein units (uncrosslinked, middle of chain) [periplasm] + 2 Undecaprenyl diphosphate [cytosol]
   Genes: k141_123_flag_0_multi_227_2416_len_454359_118 or k141_171_flag_0_multi_226_0667_len_171715_4 or k141_181_flag_1_multi_236_9896_len_272653_265

4. Murein crosslinking transpeptidase 1A:(A2pm->D-ala) (periplasm)
   Two linked disacharide pentapeptide murein units (uncrosslinked, middle of chain) → D-Alanine + Two disacharide linked murein units, pentapeptide crosslinked tetrapeptide (A2pm->D-ala) (middle of chain)  (periplasm)
   Genes: k141_171_flag_0_multi_226_0667_len_171715_4 or k141_184_flag_0_multi_229_9973_len_1007682_949 or k141_55_flag_0_multi_375_7879_len_21357_3

5. Murein D,D-carboxypeptidase (murein5px4p) (periplasm), EC 3.4.16.4
   H2O + Two disacharide linked murein units, pentapeptide crosslinked tetrapeptide (A2pm->D-ala) (middle of chain) → D-Alanine + Two disacharide linked murein units, tetrapeptide corsslinked tetrapeptide (A2pm->D-ala) (middle of chain)  (periplasm)
   Genes: k141_123_flag_0_multi_227_2416_len_454359_104 or k141_166_flag_0_multi_246_9501_len_122672_108 or k141_56_flag_0_multi_211_6597_len_15020_14

6. Murein crosslinking transpeptidase 1B:(A2pm->A2pm) (periplasm)
   Two linked disacharide pentapeptide murein units (uncrosslinked, middle of chain) → D-Alanyl-D-alanine + Two disacharide linked murein units, pentapeptide corsslinked tripeptide (A2pm->A2pm) (middle of chain)  (periplasm)
   Genes: k141_171_flag_0_multi_226_0667_len_171715_4 or k141_184_flag_0_multi_229_9973_len_1007682_949

7. Murein D,D-carboxypeptidase (murein5p5p) (periplasm), EC 3.4.16.4
   H2O + Two linked disacharide pentapeptide murein units (uncrosslinked, middle of chain) → D-Alanine + Two linked disacharide pentapeptide and tetrapeptide murein units (uncrosslinked, middle of chain)  (periplasm)
   Genes: k141_123_flag_0_multi_227_2416_len_454359_104 or k141_166_flag_0_multi_246_9501_len_122672_108 or k141_56_flag_0_multi_211_6597_len_15020_14

8. Murein D,D-carboxypeptidase (murein5p4p) (periplasm), EC 3.4.16.4
   H2O + Two linked disacharide pentapeptide and tetrapeptide murein units (uncrosslinked, middle of chain) → D-Alanine + Two linked disacharide tetrapeptide murein units (uncrosslinked, middle of chain)  (periplasm)
   Genes: k141_123_flag_0_multi_227_2416_len_454359_104 or k141_166_flag_0_multi_246_9501_len_122672_108 or k141_56_flag_0_multi_211_6597_len_15020_14

9. Murein polymerizing transglycosylase 2 (three linked units)
   Two linked disacharide pentapeptide murein units (uncrosslinked, middle of chain) [periplasm] + Undecaprenyl-diphospho-N-acetylmuramoyl-(N-acetylglucosamine)-L-ala-D-glu-meso-2,6-diaminopimeloyl-D-ala-D-ala [cytosol] → H+ [cytosol] + Three linked disacharide pentapeptide murein units (uncrosslinked, middle of chain) [periplasm] + Undecaprenyl diphosphate [cytosol]
   Genes: k141_171_flag_0_multi_226_0667_len_171715_4

10. Murein crosslinking transpeptidase 1A:(A2pm->D-ala) (periplasm)
   Three linked disacharide pentapeptide murein units (uncrosslinked, middle of chain) → 2 D-Alanine + Three disacharide linked murein units (pentapeptide crosslinked tetrapeptide (A2pm->D-ala) tetrapeptide corsslinked tetrapeptide (A2pm->D-ala)) (middle of chain)  (periplasm)
   Genes: k141_171_flag_0_multi_226_0667_len_171715_4 or k141_184_flag_0_multi_229_9973_len_1007682_949 or k141_55_flag_0_multi_375_7879_len_21357_3

11. Murein D,D-carboxypeptidase (murein5px4px4p) (periplasm), EC 3.4.16.4
   H2O + Three disacharide linked murein units (pentapeptide crosslinked tetrapeptide (A2pm->D-ala) tetrapeptide corsslinked tetrapeptide (A2pm->D-ala)) (middle of chain) → D-Alanine + Three disacharide linked murein units (tetrapeptide crosslinked tetrapeptide (A2pm->D-ala) & tetrapeptide corsslinked tetrapeptide (A2pm->D-ala)) (middle of chain)  (periplasm)
   Genes: k141_123_flag_0_multi_227_2416_len_454359_104 or k141_166_flag_0_multi_246_9501_len_122672_108 or k141_56_flag_0_multi_211_6597_len_15020_14